Alanine, aspartate and glutamate metabolism in Borrelia bissettii (strain DN127)
Subsystem of Path2Models BMID000000141195, a genome-scale metabolic model of Borrelia bissettii (strain DN127). It holds 1 reaction and 1 gene.
The model assigns no subsystems; reactions are grouped by the KEGG pathway of their KEGG reaction, so a group may be only a fragment of its pathway. Arrows are two-way because the pipeline did not curate directions.

1. L-glutamine:D-fructose-6-phosphate isomerase (deaminating), EC 2.6.1.16
   L-glutamine zwitterion + beta-D-fructofuranose 6-phosphate(2-) <=> 2-ammonio-2-deoxy-D-glucopyranose 6-phosphate(1-) + L-glutamate  (intracellular)
   Genes: BbiDN127_0149
   KEGG R00768